180_genome (pavan-kumar-s/community_modelling): pyruvate fermentation to acetone
Organism: an organism or community that the file does not name
3 reactions and 7 genes.

1. Acetyl-CoA:acetyl-CoA C-acetyltransferase (rxn00178_c0), EC 2.3.1.16, 2.3.1.9
   2 Acetyl-CoA <=> CoA + Acetoacetyl-CoA  (cytosol)
   Genes: NODE_1_477156_478352 or NODE_1_1664651_1663479

2. butanoyl-CoA:acetyl-CoA C-butanoyltransferase (rxn00874_c0), EC 2.3.1.9, 2.3.1.16
   Acetyl-CoA + Butyryl-CoA <=> CoA + 3-Oxohexanoyl-CoA  (cytosol)
   Genes: NODE_1_1664645_1663482 or NODE_1_477156_478349

3. pyruvate ferredoxin oxidoreductase (rxn05938_c0), EC 1.2.7.1
   H+ + CO2 + Acetyl-CoA + 2 Reducedferredoxin <=> Pyruvate + CoA + 2 Oxidizedferredoxin  (cytosol)
   Genes: NODE_1_1650530_1649628 and (NODE_1_1080318_1076797 or NODE_1_1275669_1279175)